Glycerophospholipid metabolism - Cutibacterium acnes TypeIA2 P.acn17
KEGG pathway pav00564
Organism: Cutibacterium acnes TypeIA2 P.acn17 (Prokaryotes > Bacteria > Actinomycetota > Cutibacterium)
The steps and any description are KEGG's general ones. This genome's genes are matched to them by orthology.
Only part of this genome's gene assignments is listed here.
Class: Metabolism > Lipid metabolism

## Reactions
- Phosphatidate => CDP-diacylglycerol. CTP + Phosphatidate <=> Diphosphate + CDP-diacylglycerol (R01799, EC 2.7.7.41). Catalysed by phosphatidate cytidylyltransferase: TIA2EST22_07610.
- sn-Glycero-3-phosphocholine => sn-Glycerol 3-phosphate + Choline. sn-Glycero-3-phosphocholine + H2O <=> Choline + sn-Glycerol 3-phosphate (R01030, EC 3.1.4.46). Catalysed by glycerophosphoryl diester phosphodiesterase: TIA2EST22_06090, TIA2EST22_09015.
- sn-Glycerol 3-phosphate <=> Glycerone phosphate. sn-Glycerol 3-phosphate + NAD+ <=> Glycerone phosphate + NADH + H+ (R00842, EC 1.1.1.94). Catalysed by glycerol-3-phosphate dehydrogenase (NAD(P)+): TIA2EST22_11465.
- 1-Acyl-sn-glycerol 3-phosphate => Phosphatidate. Phosphatidate + CoA <=> 1-Acyl-sn-glycerol 3-phosphate + Acyl-CoA (R02241, EC 2.3.1.51). Catalysed by 1-acyl-sn-glycerol-3-phosphate acyltransferase: TIA2EST22_03670, TIA2EST22_06790, TIA2EST22_10965.
- Glycerone phosphate => sn-Glycerol 1-phosphate. sn-Glycerol 1-phosphate + NAD+ <=> Glycerone phosphate + NADH + H+ (R05679, EC 1.1.1.261). Catalysed by glycerol-1-phosphate dehydrogenase [NAD(P)+]: TIA2EST22_07460, TIA2EST22_11490.
- Glycerone phosphate => sn-Glycerol 1-phosphate. sn-Glycerol 1-phosphate + NADP+ <=> Glycerone phosphate + NADPH + H+ (R05680, EC 1.1.1.261). Catalysed by glycerol-1-phosphate dehydrogenase [NAD(P)+]: TIA2EST22_07460, TIA2EST22_11490.
- sn-Glycerol 3-phosphate <=> Glycerone phosphate. sn-Glycerol 3-phosphate + NADP+ <=> Glycerone phosphate + NADPH + H+ (R00844, EC 1.1.1.94). Catalysed by glycerol-3-phosphate dehydrogenase (NAD(P)+): TIA2EST22_11465.
- sn-Glycerol 3-phosphate <=> Glycerone phosphate. sn-Glycerol 3-phosphate + FAD <=> Glycerone phosphate + FADH2 (R00848, EC 1.1.5.3). Catalysed by glycerol-3-phosphate dehydrogenase: TIA2EST22_11025; glycerol-3-phosphate dehydrogenase subunit B: TIA2EST22_11020; glycerol-3-phosphate dehydrogenase subunit C: glpC (TIA2EST22_11015).
- sn-Glycero-3-phosphoethanolamine => Ethanolamine + sn-Glycerol 3-phosphate. sn-Glycero-3-phosphoethanolamine + H2O <=> Ethanolamine + sn-Glycerol 3-phosphate (R01470, EC 3.1.4.46). Catalysed by glycerophosphoryl diester phosphodiesterase: TIA2EST22_06090, TIA2EST22_09015.
- CDP-diacylglycerol => Phosphatidylglycerophosphate. CDP-diacylglycerol + sn-Glycerol 3-phosphate <=> CMP + Phosphatidylglycerophosphate (R01801, EC 2.7.8.5). Catalysed by CDP-diacylglycerol---glycerol-3-phosphate 3-phosphatidyltransferase: TIA2EST22_05005.
- CDP-diacylglycerol + Phosphatidylglycerol => Cardiolipin. Phosphatidylglycerol + CDP-diacylglycerol <=> Cardiolipin + CMP (R02030, EC 2.7.8.41). Catalysed by cardiolipin synthase (CMP-forming): TIA2EST22_05360.
- Phosphatidylglycerol => Cardiolipin. 2 Phosphatidylglycerol <=> Cardiolipin + Glycerol (R07390, EC 2.7.8.-). Catalysed by cardiolipin synthase A/B: TIA2EST22_08645.

## Other genes on the map
- TIA2EST22_07100: putative Lysophospholipase L2 [K01048; EC 3.1.1.5]
